One subsystem of BC (cumbof/muODE), a genome-scale metabolic model of an organism or community that the file does not name: 4 reactions and 1 gene.

reaction | equation | compartment | EC | gene rule | PMID
1D-myo-inositol-3-phosphate lyase (isomerizing) | D-glucose-6-phosphate <=> Inositol 3-phosphate | cytosol | 5.5.1.4 | CP022412_2_3123 | -
1D-myo-inositol-3-phosphate lyase (isomerizing) | 6-O-phosphonato-alpha-D-glucopyranose <=> Inositol 3-phosphate | cytosol | 5.5.1.4 | CP022412_2_3123 | -
1D-myo-inositol-3-phosphate lyase (isomerizing) | beta-D-Glucose 6-phosphate <=> Inositol 3-phosphate | cytosol | 5.5.1.4 | CP022412_2_3123 | -
myo-Inositol Synthesis | H2O + D-glucose-6-phosphate => Phosphate + L-Inositol | cytosol | 5.5.1.4 | CP022412_2_3123 | -

Subsystem: mycothiol biosynthesis